Path2Models BMID000000140834: Isoquinoline alkaloid biosynthesis
Organism: Synechococcus sp. (strain ATCC 27264 / PCC 7002 / PR-6)
2 reactions and 2 genes.
The model assigns no subsystems; reactions are grouped by the KEGG pathway of their KEGG reaction, so a group may be only a fragment of its pathway. Arrows are two-way because the pipeline did not curate directions.

1. L-tyrosine:2-oxoglutarate aminotransferase (MNXR32524_i), EC 2.6.1.1, 2.6.1.5, 2.6.1.57, 2.6.1.9
   2-oxoglutarate + L-tyrosine zwitterion <-> 3-(4-hydroxyphenyl)pyruvate + L-glutamate  (intracellular)
   Genes: SYNPCC7002_A0512 or SYNPCC7002_A0511

2. L-Tyrosine:oxygen oxidoreductase (deaminating) (MNXR14134_i), EC 1.4.3.2
   H(+) + H2O + dioxygen + L-tyrosine zwitterion <-> H(+) + NH4(+) + 3-(4-hydroxyphenyl)pyruvate + hydrogen peroxide  (intracellular)
   Genes: SYNPCC7002_A0511 or SYNPCC7002_A0512